SRR9220650.asm1 (Gibbons-Lab/2021_microbiome_course_data), a genome-scale metabolic model of an organism or community that the file does not name: subsystems with one or two reactions
The model file names no subsystems; reactions are grouped by the subsystem or pathway that their identifiers have in BiGG, VMH, KEGG or MetaCyc, so a group may be only a fragment of its pathway.

Alternate Carbon
- H+ + L-Lactaldehyde + Nicotinamide adenine dinucleotide phosphate - reduced <=> 1,3-Propanediol + Nicotinamide adenine dinucleotide phosphate in the cytosol. 1,3-propanediol dehydrogenase, encoded by k141_28_259.

Pantothenate and CoA biosynthesis
- 2-Dehydropantoate <=> 3-Methyl-2-oxobutanoate + Formaldehyde in the cytosol. 2-dehydropantoate formaldehyde-lyase (3-methyl-2-oxobutanoate-forming) (EC 2.1.2.11, 4.1.2.12), encoded by k141_146_221.
- Beta-Alanine + ATP + (R)-Pantoate => AMP + H+ + (R)-Pantothenate + Diphosphate in the cytosol. Pantoate---beta-alanine ligase (EC 6.3.2.1), encoded by k141_146_220.

Ubiquinone and other terpenoid-quinone biosynthesis
- 2-Oxoglutarate + H+ + Isochorismate <=> 2-Succinyl-6-hydroxy-2,4-cyclohexadiene-1-carboxylate + CO2 + Pyruvate in the cytosol. 2 succinyl 6 hydroxy 2 4 cyclohexadiene 1 carboxylate synthase (EC 2.2.1.9, 2.5.1.64, 4.1.1.71, 4.1.3.-, 4.2.99.20), encoded by k141_79_33.
- All-trans-Heptaprenyl diphosphate + Isopentenyl diphosphate => All-trans-Octaprenyl diphosphate + Diphosphate in the cytosol. R05611, encoded by k141_28_83.

Alanine, aspartate and glutamate metabolism
- 2-Oxoglutarate + Beta-Alanine <=> L-Glutamate + Malonate semialdehyde in the cytosol. 3-Aminopropanoate 2-oxoglutarate aminotransferase, encoded by k141_113_312.

Benzoate degradation
- Coenzyme A + 3-Oxoadipyl-CoA => Acetyl-CoA + Succinyl-CoA in the cytosol. 3-oxoadipyl-CoA thiolase (EC 2.3.1.16, 2.3.1.174), encoded by k141_107_6 or k141_113_105.

Urea cycle and metabolism of amino groups
- 4-Aminobutanal + H2O + Nicotinamide adenine dinucleotide phosphate <=> 4-Aminobutanoate + 2 H+ + Nicotinamide adenine dinucleotide phosphate - reduced in the cytosol. 4-Aminobutyraldehyde:NAD+ oxidoreductase (EC 1.2.1.3), encoded by k141_142_247 or k141_18_49 or k141_77_674.

Cofactor and Prosthetic Group Biosynthesis, Thiamine Metabolism
- 4-Hydroxy-benzyl alcohol + Nicotinamide adenine dinucleotide <=> 4-Hydroxybenzaldehyde + H+ + Nicotinamide adenine dinucleotide - reduced in the cytosol. 4 hydroxy benzyl alcohol dehydrogenase, no gene assigned.

penicillin breakdown
- 6 Aminopenicillanic acid [extracellular space] <=> 6 Aminopenicillanic acid [periplasm]. 6 aminopenicillanic acid transport via outer membrane porin, encoded by k141_105_224 or k141_141_18 or k141_77_59 or k141_77_659.
- Penicillin G C16H18N2O4S [extracellular space] <=> Penicillin G C16H18N2O4S [periplasm]. Penicillin transport via outer membrane porin, encoded by k141_105_224 or k141_141_18 or k141_77_59 or k141_77_659.

PHB byosynthesis
- Acetoacetyl-CoA + H+ + Nicotinamide adenine dinucleotide phosphate - reduced <=> (R)-3-Hydroxybutyryl-CoA + Nicotinamide adenine dinucleotide phosphate in the cytosol. Acetoacetyl CoA reductase (EC 1.1.1.36), encoded by k141_137_4.

Aminosugars metabolism
- N-Acetyl-D-glucosamine 6-phosphate <=> N-Acetyl-D-glucosamine 1-phosphate in the cytosol. Phosphoacetylglucosamine mutase (EC 5.4.2.3), encoded by k141_28_94.

Glycolysis/Gluconeogensis/Butanoate metabolism
- H+ + Pyruvate + Thiamine diphosphate => 2-(alpha-Hydroxyethyl)thiamine diphosphate + CO2 in the cytosol. Acetolactate synthase (step 1), no gene assigned.

Amino acid metabolism: Valine, Leucine and Isoleucine biosynthesis
- 2-(alpha-Hydroxyethyl)thiamine diphosphate + Pyruvate => (S)-2-Acetolactate + Thiamine diphosphate in the cytosol. Acetolactate synthase (step 2), encoded by k141_146_162 or k141_146_163 or k141_146_200.

Alternate Carbon, Butanediol Metabolism
- R Acetoin + Coenzyme A + Nicotinamide adenine dinucleotide => Acetaldehyde + Acetyl-CoA + H+ + Nicotinamide adenine dinucleotide - reduced in the cytosol. Acetoin dehydrogenase, encoded by k141_146_202 or k141_48_159.

Vitamins & Cofactor Biosynthesis
- Adenosyl cobinamide + H2O <=> Adenosyl-cobyric acid + 1-Aminopropan-2-ol in the cytosol. MNXR85327 (EC 3.5.1.90), no gene assigned.

Coenzymes and prosthetic groups
- 5-amino-1-(5-phospho-D-ribosyl)imidazole + H2O => 4-Amino-5-hydroxymethyl-2-methylpyrimidine + Glycolaldehyde + 0.5 O2 + Phosphate in the cytosol. 4 amino 5 hydroxymethyl 2 methylpyrimidine synthetase, encoded by k141_133_15.
- Dethiobiotin + 2 Sulfur => Biotin + Hydrogen sulfide in the cytosol. Biotin synthase (EC 2.8.1.6), encoded by k141_48_238.

IMP Biosynthesis
- 5-amino-1-(5-phospho-D-ribosyl)imidazole + CO2 <=> 5-amino-1-(5-phospho-D-ribosyl)imidazole-4-carboxylate + H+ in the cytosol. Phosphoribosylaminoimidazole carboxylase (EC 4.1.1.21), encoded by k141_48_21 or (k141_48_20 and k141_48_21).

Stickland Reaction
- (S)-3-Methyl-2-oxopentanoate + L-Glutamate <=> 2-Oxoglutarate + L-Isoleucine in the cytosol. Branched-chain-amino-acid transaminase, encoded by k141_107_94.
- 2-Oxoglutarate + D-Alanine <=> D-Glutamate + Pyruvate in the cytosol. D-alanine transaminase (EC 2.6.1.21), encoded by k141_107_94 or k141_113_204.

Ubiquinone Biosynthesis
- 2-Demethylmenaquinone 8 + S-Adenosyl-L-methionine + H+ => S-Adenosyl-L-homocysteine + Menaquinol 8 in the cytosol. S-adenosylmethione:2-demthylmenaquinone methyltransferase (menaquinone 8), encoded by k141_107_16.

beta-Alanine metabolism
- L-Carnosine + H2O => Beta-Alanine + L-Histidine in the cytosol. Nalpha-(beta-alanyl)-L-histidine hydrolase IR, encoded by k141_105_228.
- Beta-Alanine + Pyruvate <=> L-Alanine + Malonate semialdehyde in the cytosol. B alanine pyruvate aminotransferase (EC 2.6.1.18), encoded by k141_48_237.

Cofactor and Prosthetic Group Biosynthesis, Pantothenate and CoA Biosynthesis
- ATP + H+ + Pantetheine 4'-phosphate => Dephospho-CoA + Diphosphate in the cytosol. ATP:pantetheine-4'-phosphate adenylyltransferase (EC 2.7.7.3), encoded by k141_18_94.

Urea cycle/amino group metabolism
- L-Arginine + H2O => Ornithine + Urea in the cytosol. Arginase (EC 3.5.3.1), encoded by k141_113_31.

ARG transport
- L-Arginine [extracellular space] + Ornithine [cytosol] <=> L-Arginine [cytosol] + Ornithine [extracellular space]. Arginine/ornithine antiporter, encoded by k141_142_65.

Alternate Carbon and Nitrogen source, Ectoine Metabolism
- L-2,4-Diaminobutanoate + 2-Oxoglutarate + H+ <=> L-Aspartate 4-semialdehyde + L-Glutamate in the cytosol. DABA aminotransferase, no gene assigned.
- L-Aspartate 4-semialdehyde + H2O + Nicotinamide adenine dinucleotide phosphate => L-Aspartate + 2 H+ + Nicotinamide adenine dinucleotide phosphate - reduced in the cytosol. L aspartate semialdehyde dehydrogenase  NADP, encoded by k141_113_313.

ROS Detoxification
- 2 Hydrogen peroxide => 2 H2O + O2 in the cytosol. Catalase (EC 1.11.1.21, 1.11.1.6), encoded by k141_142_233 or k141_46_27.
- 2 H+ + 2 Superoxide anion => Hydrogen peroxide + O2 in the cytosol. Superoxide dismutase (EC 1.15.1.1), encoded by k141_142_116 or k141_46_62.

Glycerolipid Synthesis
- CDP-Diacylglycerol Hp specific + H2O => CMP + 2 H+ + Phosphatidic acid Hp specific in the cytosol. CDAPPA HP (EC 3.6.1.26), encoded by k141_46_53.
- CTP + H+ + Phosphatidic acid Hp specific <=> CDP-Diacylglycerol Hp specific + Diphosphate in the cytosol. DASYN HP (EC 2.7.7.41), encoded by k141_146_265.

Other function
- Choline + Flavin adenine dinucleotide oxidized => Betaine aldehyde + Flavin adenine dinucleotide reduced in the cytosol. Choline dehydrogenase  FAD dependent (EC 1.1.99.1), encoded by k141_48_149.

Carbon metabolism
- Carbon monoxide + 2 Oxidized ferredoxin + H2O <=> CO2 + 2 Reduced ferredoxin + 2 H+ in the cytosol. MNXR26399, encoded by k141_113_100 and k141_113_102.

Sulfite metabolism
- Hydrogen cyanide + Thiosulfate => H+ + Sulfite + Thiocyanate in the cytosol. Cyanide sulfurtransferase (EC 2.8.1.1), encoded by k141_113_306 or k141_142_258 or k141_64_103 or k141_79_255.
- Mercaptopyruvate + Sulfite => Pyruvate + Thiosulfate in the cytosol. 3-Mercaptopyruvate:Cyanide Sulfurtransferase, encoded by k141_142_258.

Aromatic Compounds Degradation, Phenylacetyl CoA Catabolom
- 2 Ferricytochrome c C42H52FeN8O6S2 [cytosol] + Reduced pyrroloquinoline-quinone [periplasm] => 2 Ferrocytochrome c C42H53FeN8O6S2 [cytosol] + Pyrroloquinoline-quinone [periplasm]. Cytochrome c reductase  pqq dependent, no gene assigned.
- Phenylethyl alcohol + Pyrroloquinoline-quinone + H+ => Phenylacetaldehyde + Reduced pyrroloquinoline-quinone in the periplasm. PhenylethylalcoholPQQ oxidoreductase, encoded by k141_146_210.

UTP/CTP de novo Synthesis
- (S)-Dihydroorotate + Menaquinone 6 => Menaquinol 6 + Orotate in the cytosol. DHORD3 (EC 1.3.3.1), encoded by k141_77_125.

Alternate Carbon, Ascorbate and Aldarate Metabolism
- 2,5-diketo-D-gluconate + H+ + Nicotinamide adenine dinucleotide phosphate - reduced => 2-Dehydro-D-gluconate + Nicotinamide adenine dinucleotide phosphate in the cytosol. 2 5 diketo D gluconate reductase, encoded by k141_105_295.

Methionine Salvage
- 2,3-diketo-5-methylthio-1-phosphopentane + H2O => 1,2-Dihydroxy-5-(methylthio)pent-1-en-3-one + Phosphate in the cytosol. Enolase-phosphatase E1 (EC 3.1.3.77), no gene assigned.

Methane metabolism
- Formate + Nicotinamide adenine dinucleotide => CO2 + Nicotinamide adenine dinucleotide - reduced in the cytosol. Formate dehydrogenase (EC 1.2.1.2), encoded by k141_105_172 or k141_113_256 or k141_142_6 or k141_152_50 or k141_46_74 or (k141_142_6 and k141_46_72) or (k141_46_74 and k141_46_75 and k141_46_76 and k141_46_77).

Photosynthesis
- 2 Reduced ferredoxin + H+ + Nicotinamide adenine dinucleotide phosphate <=> 2 Oxidized ferredoxin + Nicotinamide adenine dinucleotide phosphate - reduced in the cytosol. Ferredoxin---NADP+ reductase (EC 1.18.1.2), encoded by k141_48_157 or (k141_48_157 and k141_77_127).

Cholesterol metabolism
- Farnesyl diphosphate + Isopentenyl diphosphate => Geranylgeranyl diphosphate + Diphosphate in the cytosol. Farnesyltranstransferase (EC 2.5.1.29), encoded by k141_105_82 or k141_146_263 or k141_28_83.

Putative Transporters
- D-Glucarate [extracellular space] + H+ [extracellular space] => D-Glucarate [cytosol] + H+ [cytosol]. D-glucarate transport via proton symport, reversible, encoded by k141_113_187.
- 4-Aminobutanoate [cytosol] + L-Glutamate [extracellular space] <=> 4-Aminobutanoate [extracellular space] + L-Glutamate [cytosol]. 4-aminobutyrate/glutamate antiport, encoded by k141_77_730.

Glucan Metabolism
- Beta-1,3/1,4-glucan (Barley, n=4, Glc beta1->3,4 Glc) + 3 H2O => 4 D-Glucose in the cytosol. Glucan hydrolysis by beta-1,4- and beta-1,3 glucosidase, encoded by k141_141_100.
- Beta-1,3/1,4-glucan (Barley, n=6, Glc beta1->3,4 Glc) + 5 H2O => 6 D-Glucose in the cytosol. Glucan hydrolysis by beta-1,4- and beta-1,3 glucosidase, encoded by k141_141_100.

Calvin cycle/Pentose phosphate pathway
- (R)-S-Lactoylglutathione <=> Reduced glutathione + Methylglyoxal in the cytosol. Glyoxalase I; Ni-dependent (EC 4.4.1.5), encoded by k141_142_112.

Hydrogen production
- H+ + Nicotinamide adenine dinucleotide phosphate - reduced <=> Hydrogen + Nicotinamide adenine dinucleotide phosphate in the cytosol. Bidirectional [NiFe] Hydrogenase (EC 1.12.1.3, 1.12.1.5), encoded by k141_77_152 and k141_79_49.

Teichoic acid biosynthesis
- All trans Hexaprenyl diphosphate + Isopentenyl diphosphate => All-trans-Heptaprenyl diphosphate + Diphosphate in the cytosol. Trans-hexaprenyltranstransferase (EC 2.5.1.-), encoded by k141_28_83.

Citrate cycle (TCA cycle)
- Isocitrate + Nicotinamide adenine dinucleotide <=> 2-Oxoglutarate + CO2 + Nicotinamide adenine dinucleotide - reduced in the cytosol. Isocitrate dehydrogenase (NAD) (EC 1.1.1.286, 1.1.1.41), encoded by k141_77_298.

Fatty acid elongation
- Acetyl-CoA + 20 H+ + 7 Malonyl CoA + 14 Nicotinamide adenine dinucleotide phosphate - reduced => 7 CO2 + 8 Coenzyme A + 6 H2O + Hexadecanoate (n-C16:0) + 14 Nicotinamide adenine dinucleotide phosphate in the cytosol. B-ketoacyl synthetase (palmitate, n-C16:0) (EC 2.3.1.41, 2.3.1.85), encoded by k141_61_34 or (k141_77_253 and k141_77_257) or (k141_77_254 and k141_77_255 and k141_77_257 and k141_77_603) or (k141_142_80 and k141_146_270 and k141_77_253 and k141_77_254 and k141_77_255 and k141_77_257).

L-alpha-aminoadipic acid (L-AAA) biosynthesis
- 2-Oxoglutarate + L-Lysine <=> L 2 Aminoadipate 6 semialdehyde + L-Glutamate in the cytosol. R00457, no gene assigned.

Laminarine Metabolism
- H2O + Laminaribiose => 2 D-Glucose in the cytosol. Laminaribiase, encoded by k141_141_100.

Membrane Metabolism
- ATP + (R)-3-Hydroxybutanoate + 2 L-Lysine + 2 Nicotinamide adenine dinucleotide phosphate + 3.5 O2 + Octanoyl-CoA (n-C8:0CoA) + Salicylate + L-Serine => ADP + Carboxymycobactin T (R=8 carbon, final carbon is carboxyl group) + CO2 + Coenzyme A + 5 H2O + 2 H+ + 2 Nicotinamide adenine dinucleotide phosphate - reduced + Phosphate in the cytosol. MCBTS3, encoded by k141_48_63 and k141_61_31 and k141_61_34 and k141_61_35.

Cofactor and Prosthetic Group Biosynthesis, Terpenoid backbone biosynthesis
- 2-C-methyl-D-erythritol 4-phosphate + CTP + H+ => 4-(cytidine 5'-diphospho)-2-C-methyl-D-erythritol + Diphosphate in the cytosol. 2-C-methyl-D-erythritol 4-phosphate cytidylyltransferase, encoded by k141_113_227.

1 2 Propanediol Catabolism
- Coenzyme A + Nicotinamide adenine dinucleotide + Propanal => H+ + Nicotinamide adenine dinucleotide - reduced + Propanoyl-CoA in the cytosol. Methylmalonate-semialdehyde dehydrogenase (propanol) (EC 1.2.1.87), encoded by k141_105_141 or k141_79_195.

Inositol Metabolism
- Coenzyme A + Malonate semialdehyde + Nicotinamide adenine dinucleotide => Acetyl-CoA + CO2 + Nicotinamide adenine dinucleotide - reduced in the cytosol. Methylmalonate-semialdehyde dehydrogenase (malonic semialdehyde) (EC 1.2.1.18, 1.2.1.27), encoded by k141_79_195.

Mannitol Metabolism
- D-Mannitol + Nicotinamide adenine dinucleotide => D-Fructose + H+ + Nicotinamide adenine dinucleotide - reduced in the cytosol. Mannitol dehydrogenase (fructose) (EC 1.1.1.11, 1.1.1.67), encoded by k141_142_275.
- D-Mannitol + Nicotinamide adenine dinucleotide <=> H+ + D-Mannose + Nicotinamide adenine dinucleotide - reduced in the cytosol. Mannitol dehydrogenase (EC 1.1.1.255), encoded by k141_142_275.

Cofactor biosynthesis: Folate biosynthesis
- 2 H+ + 5,10-Methylenetetrahydrofolate + Nicotinamide adenine dinucleotide phosphate - reduced => 5-Methyltetrahydrofolate + Nicotinamide adenine dinucleotide phosphate in the cytosol. 5, 10 methylenetetrahydrofolate reductase NADPH (EC 1.5.1.20), encoded by k141_152_139.

Nitrite metabolism
- Reduced ferredoxin + 2 H+ + Nitrate => Oxidized ferredoxin + H2O + Nitrite in the cytosol. NAR_syn_2, encoded by k141_142_47.
- Nitrate + Reduced thioredoxin => H2O + Nitrite + Oxidized thioredoxin in the cytosol. NTRARz, encoded by k141_48_83.

Other
- H+ + Ammonia <=> Ammonium in the cytosol. Ammomnium proton dissociation, spontaneous (no gene).

NO3 transport
- Nitrate [extracellular space] <=> Nitrate [cytosol]. Nitrate transport, extracellular, encoded by k141_79_14.

Biomass and maintenance functions
- ATP + H2O => ADP + H+ + Phosphate in the cytosol. Nucleoside-triphosphatase (ATP) (EC 3.6.1.15, 3.6.1.3, 3.6.1.5, 3.6.1.8, 3.6.3.1, 3.6.3.10, 3.6.3.11, 3.6.3.12, 3.6.3.14, 3.6.3.15, 3.6.3.16, 3.6.3.17, 3.6.3.18, 3.6.3.19, 3.6.3.2, 3.6.3.20, 3.6.3.21, 3.6.3.22, 3.6.3.23, 3.6.3.24, 3.6.3.25, 3.6.3.26, 3.6.3.27, 3.6.3.28, 3.6.3.29, 3.6.3.3, 3.6.3.30, 3.6.3.31, 3.6.3.32, 3.6.3.33, 3.6.3.34, 3.6.3.35, 3.6.3.36, 3.6.3.37, 3.6.3.38, 3.6.3.39, 3.6.3.4, 3.6.3.40, 3.6.3.41, 3.6.3.42, 3.6.3.43, 3.6.3.44, 3.6.3.46, 3.6.3.47, 3.6.3.48, 3.6.3.49, 3.6.3.5, 3.6.3.50, 3.6.3.51, 3.6.3.52, 3.6.3.53, 3.6.3.54, 3.6.3.6, 3.6.3.7, 3.6.3.8, 3.6.3.9, 3.6.4.1, 3.6.4.10, 3.6.4.11, 3.6.4.12, 3.6.4.13, 3.6.4.2, 3.6.4.3, 3.6.4.4, 3.6.4.5, 3.6.4.6, 3.6.4.7, 3.6.4.8, 3.6.4.9), encoded by k141_137_90 or k141_48_123.
- ATP + H2O => ADP + H+ + Phosphate in the cytosol. ATP maintenance requirement (EC 3.6.1.15, 3.6.1.3, 3.6.1.5), no gene assigned.

Porphyrin and chlorophyll metabolism
- Dihydrosirohydrochlorin + Nicotinamide adenine dinucleotide phosphate => H+ + Nicotinamide adenine dinucleotide phosphate - reduced + Sirohydrochlorin in the cytosol. PC2DHG, encoded by k141_64_153.

Gluconeogenesis
- H+ + Lipoamide + Pyruvate => S-Acetyldihydrolipoamide + CO2 in the cytosol. Pyruvate dehydrogenase (lipoamide) (EC 1.2.4.1), encoded by k141_146_200 or (k141_146_200 and k141_48_195) or (k141_105_185 and k141_146_200 and k141_48_195).
- S-Acetyldihydrolipoamide + Coenzyme A <=> Acetyl-CoA + Dihydrolipoamide in the cytosol. Pyruvate dehydrogenase (dihydrolipoamide) reversible (EC 2.3.1.12, 2.3.1.168), encoded by k141_146_201 or k141_152_89 or k141_48_195.

Pyruvate metabolism/TCA Reactions
- Bicarbonate + Phosphoenolpyruvate => Oxaloacetate + Phosphate in the cytosol. Phosphoenolpyruvate carboxylase, encoded by k141_46_14.

Glyoxylate Biosynthesis
- L 1 Pyrroline 3 hydroxy 5 carboxylate + H2O + H+ <=> L 4 Hydroxyglutamate semialdehyde in the cytosol. PHCHGS, no gene assigned.

Aromatic Compounds Degradation, Homogentisate pathway
- O2 + L-Phenylalanine + Tetrahydromonapterin => Dihydromonapterin + H2O + L-Tyrosine in the cytosol. L Phenylalanine tetrahydrobiopterinoxygen oxidoreductase  Tetrahydromonapterin, no gene assigned.

Phosphonate and phosphate metabolism
- H2O + Nicotinamide adenine dinucleotide + Phosphonate <=> 3 H+ + Nicotinamide adenine dinucleotide - reduced + Phosphate in the cytosol. PHNO, encoded by k141_152_28 or k141_152_29.

CoA Biosynthesis
- D-4'-Phosphopantothenate + ATP + L-Cysteine => N-((R)-4-Phosphopantothenoyl)-L-cysteine + AMP + H+ + Diphosphate in the cytosol. 4'-Phosphopantothenate:L-cysteine ligase (EC 6.3.2.5), encoded by k141_18_99.

Translation
- Alpha-D-Ribose 5-phosphate + Uracil => H2O + Pseudouridine 5 phosphate in the cytosol. Pseudouridylate synthase, encoded by k141_113_339 or k141_77_248.

Vitamin B6 metabolism
- O2 + Pyridoxine => Hydrogen peroxide + Pyridoxal in the cytosol. Pyridoxine oxidase (EC 1.1.3.12, 1.4.3.5), encoded by k141_105_173.
- H+ + Nicotinamide adenine dinucleotide phosphate - reduced + Pyridoxal => Nicotinamide adenine dinucleotide phosphate + Pyridoxine in the cytosol. Pyridoxine:NADP+ 4-oxidoreductase (EC 1.1.1.65), encoded by k141_105_84 or k141_142_272.

Raffinose Metabolism
- H2O + Raffinose => D-Fructose + Melibiose in the cytosol. Raffinose hydrolyzing enzyme (EC 3.2.1.26), encoded by k141_113_201.

siderophore biosynthesis
- Isochorismate => Pyruvate + Salicylate in the cytosol. Salicylate synthase (EC 4.2.99.21), encoded by k141_61_40.

superoxide radicals degradation
- 2 H+ + 2 Superoxide anion => Hydrogen peroxide + O2 in the periplasm. Superoxide dismutase (EC 1.15.1.1), encoded by k141_142_107.

Glycogen and sucrose metabolism
- D-Fructose 6-phosphate + UDPglucose => H+ + Sucrose 6-phosphate + UDP in the cytosol. Sucrose phosphate synthase (EC 2.4.1.14), encoded by k141_141_191.

FUM transport
- Fumarate [extracellular space] + Succinate [cytosol] <=> Fumarate [cytosol] + Succinate [extracellular space]. Succinate:fumarate antiporter, encoded by k141_137_114.

Sulfur Cysteine and methionine metabolism
- 6 Reduced ferredoxin + 8 H+ + Sulfite => 6 Oxidized ferredoxin + 3 H2O + Hydrogen sulfide in the cytosol. Ferredoxin-sulfite reductase (EC 1.8.7.1), encoded by k141_113_217.

Aminosugar metabolism
- H2O + UDP-N-acetyl-D-glucosamine <=> N-Acetyl-D-mannosamine + H+ + UDP in the cytosol. UDP-N-acetyl-D-glucosamine 2-epimerase (Hydrolysis) (EC 3.2.1.183, 5.1.3.14, 5.1.3.7), encoded by k141_107_81 or k141_141_185.
- UDP-N-acetyl-D-glucosamine <=> UDP-N-acetyl-D-galactosamine in the cytosol. UDP-N-acetylglucosamine 4-epimerase (EC 5.1.3.2, 5.1.3.7), encoded by k141_141_185 or k141_48_222.

UREA CYCLE
- H2O + 2 H+ + Urea => CO2 + 2 Ammonium in the cytosol. Urease (EC 3.5.1.5), encoded by k141_113_250.